Pantothenate and CoA biosynthesis in Prevotella amnii DSM 23384 = JCM 14753
Subsystem of 1122979.3 (emmamglass/bacterialvaginosis_interactions), a genome-scale metabolic model of Prevotella amnii DSM 23384 = JCM 14753. It holds 9 reactions and 7 genes.
The model file names no subsystems; reactions are grouped by the subsystem or pathway that their identifiers have in BiGG, VMH, KEGG or MetaCyc, so a group may be only a fragment of its pathway.
Identifiers like pfus:ADJ77_03435 are KEGG genes, often of other species, which seem to stand in for this genome's matching genes.

1. CoA:apo-[acyl-carrier-protein] pantetheinephosphotransferase, EC 2.7.8.-, 2.7.8.7
   apo-ACP + CoA <-> Adenosine 3-5-bisphosphate + ACP  (cytosol)
   Genes: pfus:ADJ77_03435

2. ATP:pantothenate 4'-phosphotransferase, EC 2.7.1.33, 2.7.1.34
   Pantetheine + ATP <-> Phosphopantetheine + ADP + H+  (cytosol)
   Genes: pdn:HMPREF9137_0196

3. Pantetheine-Phosphate Adenylyltransferase, EC 2.7.7.3
   Phosphopantetheine + ATP -> Dephospho-CoA + PPi  (cytosol)
   Genes: pdn:HMPREF9137_0633

4. Dephospho-Coa Kinase, EC 2.7.1.24
   ATP + Dephospho-CoA -> ADP + CoA + H+  (cytosol)
   Genes: pdt:Prede_1602 or pmz:HMPREF0659_A6028

5. ATP:pantothenate 4'-phosphotransferase, EC 2.7.1.33
   PAN + ATP <-> ADP + H+ + 4-phosphopantothenate  (cytosol)
   Genes: pdn:HMPREF9137_0196

6. (R)-4'-Phosphopantothenate:L-Cysteine Ligase, EC 6.3.2.5
   4-phosphopantothenate + CTP + L-Cysteine -> PPi + CMP + 2 H+ + (R)-4'-Phosphopantothenoyl-L-cysteine  (cytosol)
   Genes: pmz:HMPREF0659_A5675

7. N-[(R)-4'-Phosphopantothenoyl]-L-cysteine carboxy-lyase, EC 4.1.1.36
   (R)-4'-Phosphopantothenoyl-L-cysteine + H+ -> CO2 + Phosphopantetheine  (cytosol)
   Genes: pmz:HMPREF0659_A5675

8. ATP:pantothenate 4'-phosphotransferase, EC 2.7.1.33
   N-Pantothenoylcysteine + ATP <-> ADP + H+ + (R)-4'-Phosphopantothenoyl-L-cysteine  (cytosol)
   Genes: pdn:HMPREF9137_0196

9. 3-CH3-2-OXOBUTANOATE-OH-CH3-XFER-RXN, EC 2.1.2.11
   H2O + 3-Methyl-2-oxobutanoate + 5-10-Methylenetetrahydrofolate <-> 2-Dehydropantoate + Tetrahydrofolate  (cytosol)
   Genes: pfus:ADJ77_10265

Genes: pdn:HMPREF9137_0633, pmz:HMPREF0659_A5675, pdt:Prede_1602, pmz:HMPREF0659_A6028, pfus:ADJ77_03435, pdn:HMPREF9137_0196, pfus:ADJ77_10265